NP_bin_67_pep (JianfengLiu1/Biohydrogen_GEMs_iMeta): Butanoate metabolism
Organism: an organism or community that the file does not name
6 reactions and 2 genes.
The model file names no subsystems; reactions are grouped by the subsystem or pathway that their identifiers have in BiGG, VMH, KEGG or MetaCyc, so a group may be only a fragment of its pathway.

1. ACTD_1
   Diacetyl + NADH + H+ -> R Acetoin + NAD+  (cytosol)
   Genes: NP_bin_67_GM001340

2. BNOCA
   Butanoyl-CoA + H+ + NADPH -> Butanal + CoA + NADP+  (cytosol)
   Genes: NP_bin_67_GM001132

3. Butanol synthase, EC 1.1.1.-
   Butanal + H+ + NADH <-> 1-Butanol + NAD+  (cytosol)
   Genes: NP_bin_67_GM001132

4. Butanol synthase (NADPH), EC 1.1.1.-, 1.1.1.1, 1.1.1.188, 1.1.1.2, 1.1.1.21
   Butanal + H+ + NADPH -> 1-Butanol + NADP+  (cytosol)
   Genes: NP_bin_67_GM001132

5. Butyryl-coA reductase (NADH), EC 1.2.1.10, 1.2.1.57, 1.2.1.87
   Butanoyl-CoA + H+ + NADH -> Butanal + CoA + NAD+  (cytosol)
   Genes: NP_bin_67_GM001132

6. HCO3 equilibration reaction, EC 4.2.1.1
   CO2 + H2O <-> H+ + Bicarbonate  (cytosol)
   Genes: none (spontaneous)

Genes: NP_bin_67_GM001340, NP_bin_67_GM001132